A KEGG organism pathway
Organism: Marivirga arenosa (Prokaryotes > Bacteria > Bacteroidota > Marivirga)
The steps and any description are KEGG's general ones. This genome's genes are matched to them by orthology.
Only part of this genome's gene assignments is listed here.

[Reaction sequence 1 (genes listed for only part of it)]
1. IMP => Xanthosine 5'-phosphate. IMP + NAD+ + H2O <=> Xanthosine 5'-phosphate + NADH + H+ (R01130, EC 1.1.1.205). Catalysed by IMP dehydrogenase: guaB (QYS47_13695).
2. Xanthosine 5'-phosphate => GMP. ATP + Xanthosine 5'-phosphate + Ammonia <=> AMP + Diphosphate + GMP (R01230, EC 6.3.5.2). Catalysed by GMP synthase (glutamine-hydrolysing): guaA (QYS47_06400). Alternatively: ATP + Xanthosine 5'-phosphate + L-Glutamine + H2O <=> AMP + Diphosphate + GMP + L-Glutamate (R01231, EC 6.3.5.2). Catalysed by GMP synthase (glutamine-hydrolysing): guaA.
3. GMP <=> GDP. ATP + GMP <=> ADP + GDP (R00332, EC 2.7.4.8). Catalysed by guanylate kinase: gmk (QYS47_16530).
4. GDP <=> GTP. Reaction R00330.

[Reaction sequence 2 (genes listed for only part of it)]
1. GMP => Guanosine. GMP + H2O <=> Guanosine + Orthophosphate (R01227, EC 3.1.3.5). Catalysed by 5'/3'-nucleotidase: surE (QYS47_23075).
2. Guanosine <=> Guanine. Guanosine + Orthophosphate <=> Guanine + alpha-D-Ribose 1-phosphate (R02147, EC 2.4.2.1). Catalysed by purine-nucleoside phosphorylase: QYS47_07295.
3. Guanine => Xanthine. Reaction R01676.
4. Xanthine => Urate. Reaction R02103 or R02107.

[Further reactions]
  dUTP => dUMP. dUTP + H2O <=> dUMP + Diphosphate (R02100, EC 3.6.1.23). Catalysed by dUTP diphosphatase: dut (QYS47_20065).
  IMP => Inosine. IMP + H2O <=> Inosine + Orthophosphate (R01126, EC 3.1.3.5). Catalysed by 5'/3'-nucleotidase: surE.
  AMP => Adenosine. AMP + H2O <=> Adenosine + Orthophosphate (R00183, EC 3.1.3.5). Catalysed by 5'/3'-nucleotidase: surE.
  Inosine <=> Hypoxanthine. Inosine + Orthophosphate <=> Hypoxanthine + alpha-D-Ribose 1-phosphate (R01863, EC 2.4.2.1). Catalysed by purine-nucleoside phosphorylase: QYS47_07295.
  N6-(1,2-Dicarboxyethyl)-AMP => AMP. N6-(1,2-Dicarboxyethyl)-AMP <=> Fumarate + AMP (R01083, EC 4.3.2.2). Catalysed by adenylosuccinate lyase: purB (QYS47_21200).
  UMP <=> UDP. ATP + UMP <=> ADP + UDP (R00158, EC 2.7.4.22). Catalysed by uridylate kinase: pyrH (QYS47_07275).
  Hypoxanthine => IMP. IMP + Diphosphate <=> Hypoxanthine + 5-Phospho-alpha-D-ribose 1-diphosphate (R01132, EC 2.4.2.8). Catalysed by hypoxanthine phosphoribosyltransferase: hpt (QYS47_10235).
  dGTP => Deoxyguanosine. dGTP + H2O <=> Deoxyguanosine + Triphosphate (R01856, EC 3.1.5.1). Catalysed by dGTPase: QYS47_12700.
  dGMP => Deoxyguanosine. dGMP + H2O <=> Deoxyguanosine + Orthophosphate (R01968, EC 3.1.3.5). Catalysed by 5'/3'-nucleotidase: surE.
  Deoxyguanosine <=> Guanine. Deoxyguanosine + Orthophosphate <=> Guanine + 2-Deoxy-D-ribose 1-phosphate (R01969, EC 2.4.2.1). Catalysed by purine-nucleoside phosphorylase: QYS47_07295.
  Guanine => GMP. GMP + Diphosphate <=> Guanine + 5-Phospho-alpha-D-ribose 1-diphosphate (R01229, EC 2.4.2.8). Catalysed by hypoxanthine phosphoribosyltransferase: hpt.
  dGMP <=> dGDP. ATP + dGMP <=> ADP + dGDP (R02090, EC 2.7.4.8). Catalysed by guanylate kinase: gmk.
  Uracil => UMP. UMP + Diphosphate <=> Uracil + 5-Phospho-alpha-D-ribose 1-diphosphate (R00966, EC 2.4.2.9). Catalysed by uracil phosphoribosyltransferase: upp (QYS47_10245).
  UMP => Uridine. UMP + H2O <=> Uridine + Orthophosphate (R00963, EC 3.1.3.5). Catalysed by 5'/3'-nucleotidase: surE.
  CMP => Cytidine. CMP + H2O <=> Cytidine + Orthophosphate (R00511, EC 3.1.3.5). Catalysed by 5'/3'-nucleotidase: surE.
  CMP <=> CDP. ATP + CMP <=> ADP + CDP (R00512, EC 2.7.4.25). Catalysed by CMP/dCMP kinase: cmk (QYS47_17685).
  Cytidine => Uridine. Cytidine + H2O <=> Uridine + Ammonia (R01878, EC 3.5.4.5). Catalysed by cytidine deaminase: cdd (QYS47_33930).
  dUMP => Deoxyuridine. dUMP + H2O <=> Deoxyuridine + Orthophosphate (R02102, EC 3.1.3.5). Catalysed by 5'/3'-nucleotidase: surE.
  dCMP => Deoxycytidine. dCMP + H2O <=> Deoxycytidine + Orthophosphate (R01664, EC 3.1.3.5). Catalysed by 5'/3'-nucleotidase: surE.
  dCMP <=> dCDP. ATP + dCMP <=> ADP + dCDP (R01665, EC 2.7.4.25). Catalysed by CMP/dCMP kinase: cmk.
  Deoxycytidine => Deoxyuridine. Deoxycytidine + H2O <=> Deoxyuridine + Ammonia (R02485, EC 3.5.4.5). Catalysed by cytidine deaminase: cdd.
  dTMP => Thymidine. dTMP + H2O <=> Thymidine + Orthophosphate (R01569, EC 3.1.3.5). Catalysed by 5'/3'-nucleotidase: surE.
  Adenosine <=> Adenine. Adenosine + Orthophosphate <=> Adenine + alpha-D-Ribose 1-phosphate (R01561, EC 2.4.2.1). Catalysed by purine-nucleoside phosphorylase: QYS47_07295.
  Xanthine => Xanthosine 5'-phosphate. Xanthosine 5'-phosphate + Diphosphate <=> Xanthine + 5-Phospho-alpha-D-ribose 1-diphosphate (R02142, EC 2.4.2.8). Catalysed by hypoxanthine phosphoribosyltransferase: hpt.
  Xanthosine 5'-phosphate => Xanthosine. Xanthosine 5'-phosphate + H2O <=> Xanthosine + Orthophosphate (R02719, EC 3.1.3.5). Catalysed by 5'/3'-nucleotidase: surE.
  Xanthosine <=> Xanthine. Xanthosine + Orthophosphate <=> Xanthine + alpha-D-Ribose 1-phosphate (R02297, EC 2.4.2.1). Catalysed by purine-nucleoside phosphorylase: QYS47_07295.
  2'-Deoxyinosine 5'-phosphate => Deoxyinosine. 2'-Deoxyinosine 5'-phosphate + H2O <=> Deoxyinosine + Orthophosphate (R12958, EC 3.1.3.5). Catalysed by 5'/3'-nucleotidase: surE.
  Deoxyinosine <=> Hypoxanthine. Deoxyinosine + Orthophosphate <=> Hypoxanthine + 2-Deoxy-D-ribose 1-phosphate (R02748, EC 2.4.2.1). Catalysed by purine-nucleoside phosphorylase: QYS47_07295.
  XTP => XDP. XTP + H2O <=> XDP + Orthophosphate (R12589, EC 3.6.1.73). Catalysed by inosine/xanthosine triphosphatase: yjjX (QYS47_03840).
  ITP => IDP. ITP + H2O <=> IDP + Orthophosphate (R00719, EC 3.6.1.73). Catalysed by inosine/xanthosine triphosphatase: yjjX.
  dAMP => Deoxyadenosine. dAMP + H2O <=> Deoxyadenosine + Orthophosphate (R02088, EC 3.1.3.5). Catalysed by 5'/3'-nucleotidase: surE.
  Deoxyadenosine <=> Adenine. Deoxyadenosine + Orthophosphate <=> Adenine + 2-Deoxy-D-ribose 1-phosphate (R02557, EC 2.4.2.1). Catalysed by purine-nucleoside phosphorylase: QYS47_07295.

Name of this pathway: Nucleotide metabolism - Marivirga arenosa
KEGG pathway marp01232
Class: Pathway map

[Modules complete in this genome]
  Adenine ribonucleotide biosynthesis, IMP => ADP,ATP (M00049)
